One subsystem of Clostridium_innocuum_HFG2 (aitorres2/Analysis-of-Metabolic-Interactions-in-a-Synthetic-Consortium-Including-Butyrogenic-Gut-Microbes), a genome-scale metabolic model of [Clostridium] innocuum: 3 reactions and 2 genes.

1. D-mannose-6-phosphate aldose-ketose-isomerase, EC 5.3.1.8
   D-mannose-6-phosphate ⇌ D-fructose-6-phosphate  (cytosol)
   Genes: contig_53_44926_43961
   KEGG R00772; MetaNetX MNXR106679

2. D-Mannose 6-phosphate 1,6-phosphomutase, EC 5.4.2.8, 2.7.5.7
   D-mannose-6-phosphate ⇌ D-Mannose1-phosphate  (cytosol)
   Genes: contig_59_44169_42574
   KEGG R01818; MetaNetX MNXR101729

3. D-mannose-6-phosphate aldose-ketose-isomerase, EC 5.3.1.8
   D-mannose-6-phosphate ⇌ 6-O-phosphonato-beta-D-fructofuranose  (cytosol)
   Genes: contig_53_44926_43961

Genes: contig_53_44926_43961, contig_59_44169_42574

Subsystem: beta-(1,4)-mannan degradation